Pathway: Phenylalanine, tyrosine and tryptophan biosynthesis - Rhizobium etli CFN 42
KEGG pathway ret00400
Organism: Rhizobium etli CFN 42 (Prokaryotes > Bacteria > Alphaproteobacteria > Rhizobium)
Derived from the reference map by orthology, which does not show that the pathway is active here.
Class: Metabolism > Amino acid metabolism

Shikimate pathway, phosphoenolpyruvate + erythrose-4P => chorismate (module M00022, complete in this genome):
(1) Phosphoenolpyruvate + D-Erythrose 4-phosphate => 2-Dehydro-3-deoxy-D-arabino-heptonate 7-phosphate. Phosphoenolpyruvate + D-Erythrose 4-phosphate + H2O <=> 2-Dehydro-3-deoxy-D-arabino-heptonate 7-phosphate + Orthophosphate (R01826, EC 2.5.1.54). Catalysed by 3-deoxy-7-phosphoheptulonate synthase: aroG (RHE_CH02369), aroF (RHE_CH02375).
(2) 2-Dehydro-3-deoxy-D-arabino-heptonate 7-phosphate => 3-Dehydroquinate. 2-Dehydro-3-deoxy-D-arabino-heptonate 7-phosphate <=> 3-Dehydroquinate + Orthophosphate (R03083, EC 4.2.3.4). Catalysed by 3-dehydroquinate synthase: aroB (RHE_CH03825).
(3) 3-Dehydroquinate <=> 3-Dehydroshikimate. 3-Dehydroquinate <=> 3-Dehydroshikimate + H2O (R03084, EC 4.2.1.10). Catalysed by 3-dehydroquinate dehydratase II: aroQ2 (RHE_CH02289), aroQ1 (RHE_CH01871).
(4) 3-Dehydroshikimate <=> Shikimate. Shikimate + NADP+ <=> 3-Dehydroshikimate + NADPH + H+ (R02413, EC 1.1.1.25). Catalysed by shikimate dehydrogenase: aroEch1 (RHE_CH00003).
(5) Shikimate => Shikimate 3-phosphate. ATP + Shikimate <=> ADP + Shikimate 3-phosphate (R02412, EC 2.7.1.71). Catalysed by shikimate kinase: aroK (RHE_CH03826).
(6) Shikimate 3-phosphate <=> 5-O-(1-Carboxyvinyl)-3-phosphoshikimate. Phosphoenolpyruvate + Shikimate 3-phosphate <=> Orthophosphate + 5-O-(1-Carboxyvinyl)-3-phosphoshikimate (R03460, EC 2.5.1.19). Catalysed by 3-phosphoshikimate 1-carboxyvinyltransferase: aroA (RHE_CH00884).
(7) 5-O-(1-Carboxyvinyl)-3-phosphoshikimate => Chorismate. 5-O-(1-Carboxyvinyl)-3-phosphoshikimate <=> Chorismate + Orthophosphate (R01714, EC 4.2.3.5). Catalysed by chorismate synthase: aroC (RHE_CH00935).

Tryptophan biosynthesis, chorismate => tryptophan (module M00023, complete in this genome):
(1) Chorismate => Anthranilate. Chorismate + Ammonia <=> Anthranilate + Pyruvate + H2O (R00985, EC 4.1.3.27). Catalysed by anthranilate synthase: trpE (RHE_CH03075). Alternatively: Chorismate + L-Glutamine <=> Anthranilate + Pyruvate + L-Glutamate (R00986, EC 4.1.3.27). Catalysed by anthranilate synthase: trpE.
(2) Anthranilate <=> N-(5-Phospho-D-ribosyl)anthranilate. N-(5-Phospho-D-ribosyl)anthranilate + Diphosphate <=> Anthranilate + 5-Phospho-alpha-D-ribose 1-diphosphate (R01073, EC 2.4.2.18). Catalysed by anthranilate phosphoribosyltransferase: trpD (RHE_CH02174).
(3) N-(5-Phospho-D-ribosyl)anthranilate <=> 1-(2-Carboxyphenylamino)-1-deoxy-D-ribulose 5-phosphate (R03509, EC 5.3.1.24). Catalysed by phosphoribosylanthranilate isomerase: trpF (RHE_CH00020).
(4) 1-(2-Carboxyphenylamino)-1-deoxy-D-ribulose 5-phosphate <=> Indoleglycerol phosphate. 1-(2-Carboxyphenylamino)-1-deoxy-D-ribulose 5-phosphate <=> Indoleglycerol phosphate + CO2 + H2O (R03508, EC 4.1.1.48). Catalysed by indole-3-glycerol phosphate synthase: trpC (RHE_CH02175).
(5) Indoleglycerol phosphate <=> L-Tryptophan. L-Serine + Indoleglycerol phosphate <=> L-Tryptophan + D-Glyceraldehyde 3-phosphate + H2O (R02722, EC 4.2.1.20). Catalysed by tryptophan synthase alpha chain: trpA (RHE_CH00022); tryptophan synthase beta chain: trpB (RHE_CH00021).

Phenylalanine biosynthesis, chorismate => phenylpyruvate => phenylalanine (module M00024, complete in this genome):
(1) Chorismate <=> Prephenate (R01715, EC 5.4.99.5). Catalysed by chorismate mutase: tyrA (RHE_CH03958).
(2) Prephenate => Phenylpyruvate. Prephenate <=> Phenylpyruvate + H2O + CO2 (R01373, EC 4.2.1.51). Catalysed by prephenate dehydratase: pheA (RHE_CH00131).
(3) Phenylpyruvate <=> L-Phenylalanine. L-Phenylalanine + 2-Oxoglutarate <=> Phenylpyruvate + L-Glutamate (R00694, EC 2.6.1.1, 2.6.1.57, 2.6.1.9). Catalysed by aspartate aminotransferase: aatAch (RHE_CH02998), aatAc (RHE_PC00186); histidinol-phosphate aminotransferase: hisCch1 (RHE_CH01331), hisCch2 (RHE_CH03810), hisCch3 (RHE_CH04010), RHE_PD00233; aromatic-amino-acid transaminase: RHE_PF00273.

Tyrosine biosynthesis, chorismate => arogenate => tyrosine (module M00040, complete in this genome):
(1) Chorismate <=> Prephenate. Reaction R01715 (tyrA), as in step 1 of module M00024.
(2) Prephenate => L-Arogenate. Oxaloacetate + L-Arogenate <=> L-Aspartate + Prephenate (R01731, EC 2.6.1.57). Catalysed by aromatic-amino-acid transaminase: RHE_PF00273.
(3) L-Arogenate => L-Tyrosine. L-Arogenate + NAD+ <=> L-Tyrosine + CO2 + NADH + H+ (R00732, EC 1.3.1.43). Catalysed by cyclohexadieny/prephenate dehydrogenase: tyrC (RHE_CH03809).

Tyrosine biosynthesis, chorismate => HPP => tyrosine (module M00025, partly present):
(1) Chorismate <=> Prephenate. Reaction R01715 (tyrA), as in step 1 of module M00024.
(2) Prephenate <=> 3-(4-Hydroxyphenyl)pyruvate. Prephenate + NAD+ <=> 3-(4-Hydroxyphenyl)pyruvate + CO2 + NADH + H+ (R01728, EC 1.3.1.12). Catalysed by cyclohexadieny/prephenate dehydrogenase: tyrC.
(3) 3-(4-Hydroxyphenyl)pyruvate <=> L-Tyrosine. L-Tyrosine + 2-Oxoglutarate <=> 3-(4-Hydroxyphenyl)pyruvate + L-Glutamate (R00734, EC 2.6.1.1, 2.6.1.57, 2.6.1.9). Catalysed by aspartate aminotransferase: aatAch, aatAc; histidinol-phosphate aminotransferase: hisCch1, hisCch2, hisCch3, RHE_PD00233; aromatic-amino-acid transaminase: RHE_PF00273.

Further reactions:
- L-Arogenate => L-Phenylalanine. L-Arogenate <=> L-Phenylalanine + H2O + CO2 (R00691, EC 4.2.1.51). Catalysed by prephenate dehydratase: pheA.
- 3-Dehydroshikimate => 3,4-Dihydroxybenzoate. 3-Dehydroshikimate <=> 3,4-Dihydroxybenzoate + H2O (R01627, EC 4.2.1.118). Catalysed by 3-dehydroshikimate dehydratase: RHE_PC00215.
- Shikimate <=> 3-Dehydroshikimate. Shikimate + PQQ <=> 3-Dehydroshikimate + PQQH2 (R02415, EC 1.1.5.8). Catalysed by quinate dehydrogenase (quinone): RHE_CH03394.
- Shikimate <=> 3-Dehydroshikimate. Shikimate + NAD+ <=> 3-Dehydroshikimate + NADH + H+ (R06847, EC 1.1.1.24). Catalysed by quinate/shikimate dehydrogenase (NAD+): aroEch2 (RHE_CH02291), aroEc (RHE_PC00214).
- Indoleglycerol phosphate <=> Indole. Indoleglycerol phosphate <=> Indole + D-Glyceraldehyde 3-phosphate (R02340, EC 4.2.1.20). Catalysed by tryptophan synthase alpha chain: trpA; tryptophan synthase beta chain: trpB.
- Indole => L-Tryptophan. L-Serine + Indole <=> L-Tryptophan + H2O (R00674, EC 4.2.1.20). Catalysed by tryptophan synthase alpha chain: trpA; tryptophan synthase beta chain: trpB.
- L-Phenylalanine => L-Tyrosine. Tetrahydrobiopterin + L-Phenylalanine + Oxygen <=> Dihydrobiopterin + L-Tyrosine + H2O (R01795, EC 1.14.16.1). Catalysed by phenylalanine-4-hydroxylase: phhA (RHE_CH01742).
- Quinate <=> 3-Dehydroquinate. Quinate + NAD+ <=> 3-Dehydroquinate + NADH + H+ (R01872, EC 1.1.1.24). Catalysed by quinate/shikimate dehydrogenase (NAD+): aroEch2, aroEc.
- Quinate <=> 3-Dehydroquinate. Quinate + PQQ <=> PQQH2 + 3-Dehydroquinate (R01873, EC 1.1.5.8). Catalysed by quinate dehydrogenase (quinone): RHE_CH03394.

Modules complete in this genome:
- Shikimate pathway, phosphoenolpyruvate + erythrose-4P => chorismate (M00022)
- Tryptophan biosynthesis, chorismate => tryptophan (M00023)
- Phenylalanine biosynthesis, chorismate => phenylpyruvate => phenylalanine (M00024)
- Tyrosine biosynthesis, chorismate => arogenate => tyrosine (M00040)
